Transport reactions in Homo sapiens (part 1 of 25)
Subsystem of ecModel_batch (SysBioChalmers/EnzymeConstrained_humanModels), a genome-scale metabolic model of Homo sapiens. It holds 5659 reactions and 572 genes.

- (alpha-D-mannosyl)7-beta-D-mannosyl-diacetylchitobiosyl-L-asparagine, isoform B (protein) [endoplasmic reticulum] → (alpha-D-mannosyl)7-beta-D-mannosyl-diacetylchitobiosyl-L-asparagine, isoform B (protein) [Golgi apparatus]. HMR_7300, no gene assigned.
- 5beta-cholestan-3alpha,7alpha,12alpha,24(S)-tetrol [cytosol] → 5beta-cholestan-3alpha,7alpha,12alpha,24(S)-tetrol [mitochondria]. HMR 1744, no gene assigned.
- 5beta-cholestan-3alpha,7alpha,24(S)-triol [cytosol] → 5beta-cholestan-3alpha,7alpha,24(S)-triol [mitochondria]. HMR 1745, no gene assigned.
- tetraHCA [mitochondria] → tetraHCA [cytosol]. HMR 1752, no gene assigned.
- 3,7,24THCA [mitochondria] → 3,7,24THCA [cytosol]. HMR 1753, no gene assigned.
- 25(R)TetraHCA-CoA [cytosol] → 25(R)TetraHCA-CoA [peroxisome]. HMR 1758, no gene assigned.
- 3,7,24THCA-CoA [cytosol] → 3,7,24THCA-CoA [peroxisome]. HMR 1759, no gene assigned.
- ATP [endoplasmic reticulum] + bilirubin-bisglucuronoside [endoplasmic reticulum] + H2O [endoplasmic reticulum] → ADP [endoplasmic reticulum] + bilirubin-bisglucuronoside [extracellular] + Pi [endoplasmic reticulum]. HMR_1895, encoded by ABCC2 or ABCC1.
- bilirubin-bisglucuronoside [extracellular] + GSH [cytosol] + HCO3- [cytosol] → bilirubin-bisglucuronoside [cytosol] + GSH [extracellular] + HCO3- [extracellular]. HMR_6104, encoded by SLCO1B1.
- bilirubin-bisglucuronoside [cytosol] → bilirubin-bisglucuronoside [extracellular]. HMR_6250, encoded by SLC22A10.
- bilirubin-bisglucuronoside [extracellular] + glutathionyl-leukotriene C4 [cytosol] + HCO3- [cytosol] → bilirubin-bisglucuronoside [cytosol] + glutathionyl-leukotriene C4 [extracellular] + HCO3- [extracellular]. HMR_6136, encoded by SLCO1B1.
- ATP [cytosol] + bilirubin-bisglucuronoside [cytosol] + H2O [cytosol] → ADP [cytosol] + bilirubin-bisglucuronoside [extracellular] + H+ [cytosol] + Pi [cytosol]. Bilirubin Beta-Diglucuronide Transport Mdr, encoded by ABCC2 or ABCC1 or ABCC3.
- bilirubin-bisglucuronoside [extracellular] + HCO3- [cytosol] + S-glutathionyl-2-4-dinitrobenzene [cytosol] → bilirubin-bisglucuronoside [cytosol] + HCO3- [extracellular] + S-glutathionyl-2-4-dinitrobenzene [extracellular]. HMR_6137, encoded by SLCO1B1.
- bilirubin-bisglucuronoside [cytosol] + GSH [extracellular] + HCO3- [extracellular] → bilirubin-bisglucuronoside [extracellular] + GSH [cytosol] + HCO3- [cytosol]. (reversible), encoded by SLCO1B1.
- bilirubin-bisglucuronoside [extracellular] + HCO3- [cytosol] + S-glutathionyl-ethacrynic acid [cytosol] → bilirubin-bisglucuronoside [cytosol] + HCO3- [extracellular] + S-glutathionyl-ethacrynic acid [extracellular]. HMR_6138, encoded by SLCO1B1.
- bilirubin-bisglucuronoside [cytosol] + glutathionyl-leukotriene C4 [extracellular] + HCO3- [extracellular] → bilirubin-bisglucuronoside [extracellular] + glutathionyl-leukotriene C4 [cytosol] + HCO3- [cytosol]. (reversible), encoded by SLCO1B1.
- bilirubin-bisglucuronoside [extracellular] + HCO3- [cytosol] → bilirubin-bisglucuronoside [cytosol] + HCO3- [extracellular]. HMR_8631, encoded by SLCO1B1.
- bilirubin-bisglucuronoside [cytosol] + HCO3- [extracellular] + S-glutathionyl-2-4-dinitrobenzene [extracellular] → bilirubin-bisglucuronoside [extracellular] + HCO3- [cytosol] + S-glutathionyl-2-4-dinitrobenzene [cytosol]. (reversible), encoded by SLCO1B1.
- bilirubin-bisglucuronoside [extracellular] → bilirubin-bisglucuronoside [cytosol]. (reversible), encoded by SLC22A10.
- bilirubin-bisglucuronoside [cytosol] + HCO3- [extracellular] + S-glutathionyl-ethacrynic acid [extracellular] → bilirubin-bisglucuronoside [extracellular] + HCO3- [cytosol] + S-glutathionyl-ethacrynic acid [cytosol]. (reversible), encoded by SLCO1B1.
- HCO3- [cytosol] + taurocholate [extracellular] → HCO3- [extracellular] + taurocholate [cytosol]. HMR_1878, encoded by SLCO1A2 or SLCO4A1 or SLCO1B3 or SLCO1B1.
- 20-hydroxy-arachidonate [cytosol] + glutathionyl-leukotriene C4 [extracellular] + HCO3- [extracellular] → 20-hydroxy-arachidonate [extracellular] + glutathionyl-leukotriene C4 [cytosol] + HCO3- [cytosol]. HMR_6142, encoded by SLCO1B1.
- 20-hydroxy-arachidonate [extracellular] + glutathionyl-leukotriene C4 [cytosol] + HCO3- [cytosol] → 20-hydroxy-arachidonate [cytosol] + glutathionyl-leukotriene C4 [extracellular] + HCO3- [extracellular]. (reversible), encoded by SLCO1B1.
- 20-hydroxy-arachidonate [cytosol] + HCO3- [extracellular] + S-glutathionyl-2-4-dinitrobenzene [extracellular] → 20-hydroxy-arachidonate [extracellular] + HCO3- [cytosol] + S-glutathionyl-2-4-dinitrobenzene [cytosol]. HMR_6143, encoded by SLCO1B1.
- 20-hydroxy-arachidonate [extracellular] + HCO3- [cytosol] + S-glutathionyl-2-4-dinitrobenzene [cytosol] → 20-hydroxy-arachidonate [cytosol] + HCO3- [extracellular] + S-glutathionyl-2-4-dinitrobenzene [extracellular]. (reversible), encoded by SLCO1B1.
- 20-hydroxy-arachidonate [cytosol] + HCO3- [extracellular] + S-glutathionyl-ethacrynic acid [extracellular] → 20-hydroxy-arachidonate [extracellular] + HCO3- [cytosol] + S-glutathionyl-ethacrynic acid [cytosol]. HMR_6144, encoded by SLCO1B1.
- 20-hydroxy-arachidonate [extracellular] + HCO3- [cytosol] + S-glutathionyl-ethacrynic acid [cytosol] → 20-hydroxy-arachidonate [cytosol] + HCO3- [extracellular] + S-glutathionyl-ethacrynic acid [extracellular]. (reversible), encoded by SLCO1B1.
- 20-hydroxy-arachidonate [cytosol] + GSH [extracellular] + HCO3- [extracellular] → 20-hydroxy-arachidonate [extracellular] + GSH [cytosol] + HCO3- [cytosol]. HMR_6220, encoded by SLCO2A1.
- 20-hydroxy-arachidonate [extracellular] + GSH [cytosol] + HCO3- [cytosol] → 20-hydroxy-arachidonate [cytosol] + GSH [extracellular] + HCO3- [extracellular]. (reversible), encoded by SLCO2A1.
- GSH [extracellular] + HCO3- [extracellular] + histamine [cytosol] → GSH [cytosol] + HCO3- [cytosol] + histamine [extracellular]. (reversible), encoded by SLCO1A2 or SLCO1B3.
- GSH [cytosol] + HCO3- [cytosol] + histamine [extracellular] → GSH [extracellular] + HCO3- [extracellular] + histamine [cytosol]. HMR_4436, encoded by SLCO1A2 or SLCO1B3.
- GSH [extracellular] + HCO3- [extracellular] + lithocholate [cytosol] → GSH [cytosol] + HCO3- [cytosol] + lithocholate [extracellular]. (reversible), encoded by SLCO1A2 or SLCO1B3.
- ATP [cytosol] + GSH [cytosol] + H2O [cytosol] → ADP [cytosol] + GSH [extracellular] + Pi [cytosol]. HMR_5442, encoded by ABCC5.
- GSH [extracellular] + HCO3- [extracellular] + taurolithocholate [cytosol] → GSH [cytosol] + HCO3- [cytosol] + taurolithocholate [extracellular]. (reversible), encoded by SLCO1A2 or SLCO1B3.
- GSH [cytosol] + HCO3- [cytosol] + lithocholate [extracellular] → GSH [extracellular] + HCO3- [extracellular] + lithocholate [cytosol]. HMR_6060, encoded by SLCO1A2 or SLCO1B3.
- glycolithocholate [cytosol] + GSH [extracellular] + HCO3- [extracellular] → glycolithocholate [extracellular] + GSH [cytosol] + HCO3- [cytosol]. (reversible), encoded by SLCO1A2 or SLCO1B3.
- glycolithocholate [extracellular] + 2 Na+ [extracellular] → glycolithocholate [cytosol] + 2 Na+ [cytosol]. HMR_5436, encoded by SLC10A1 or SLC10A2.
- glutathionyl-leukotriene C4 [extracellular] + glycolithocholate [cytosol] + HCO3- [extracellular] → glutathionyl-leukotriene C4 [cytosol] + glycolithocholate [extracellular] + HCO3- [cytosol]. (reversible), encoded by SLCO1A2 or SLCO1B3.
- glutathionyl-leukotriene C4 [cytosol] + HCO3- [cytosol] + noradrenaline [extracellular] → glutathionyl-leukotriene C4 [extracellular] + HCO3- [extracellular] + noradrenaline [cytosol]. HMR_1898, encoded by SLC7A9 or SLCO1A2 or SLCO1B3.
- glutathionyl-leukotriene C4 [extracellular] + HCO3- [extracellular] + noradrenaline [cytosol] → glutathionyl-leukotriene C4 [cytosol] + HCO3- [cytosol] + noradrenaline [extracellular]. (reversible), encoded by SLC7A9 or SLCO1A2 or SLCO1B3.
- glutathionyl-leukotriene C4 [cytosol] + HCO3- [cytosol] + serotonin [extracellular] → glutathionyl-leukotriene C4 [extracellular] + HCO3- [extracellular] + serotonin [cytosol]. HMR_1901, encoded by SLC7A9 or SLCO1A2 or SLCO1B3.
- glutathionyl-leukotriene C4 [extracellular] + HCO3- [extracellular] + serotonin [cytosol] → glutathionyl-leukotriene C4 [cytosol] + HCO3- [cytosol] + serotonin [extracellular]. (reversible), encoded by SLC7A9 or SLCO1A2 or SLCO1B3.
- acetylcholine [extracellular] + glutathionyl-leukotriene C4 [cytosol] + HCO3- [cytosol] → acetylcholine [cytosol] + glutathionyl-leukotriene C4 [extracellular] + HCO3- [extracellular]. HMR_1904, encoded by SLC7A9 or SLCO1A2 or SLCO1B3.
- acetylcholine [cytosol] → acetylcholine [extracellular]. HMR_6245, encoded by SLC22A2 or SLC22A3 or SLC22A1.
- acetylcholine [extracellular] + HCO3- [cytosol] + S-glutathionyl-2-4-dinitrobenzene [cytosol] → acetylcholine [cytosol] + HCO3- [extracellular] + S-glutathionyl-2-4-dinitrobenzene [extracellular]. HMR_1905, encoded by SLC7A9 or SLCO1A2 or SLCO1B3.
- 3 acetylcholine [cytosol] + 2 ATP [cytosol] + 2 H2O [cytosol] → 3 acetylcholine [extracellular] + 2 ADP [cytosol] + 2 Pi [cytosol]. HMR_7681, encoded by SLC18A3.
- acetylcholine [extracellular] + HCO3- [cytosol] + S-glutathionyl-ethacrynic acid [cytosol] → acetylcholine [cytosol] + HCO3- [extracellular] + S-glutathionyl-ethacrynic acid [extracellular]. HMR_1906, encoded by SLC7A9 or SLCO1A2 or SLCO1B3.
- acetylcholine [cytosol] + ATP [cytosol] + H2O [cytosol] → acetylcholine [extracellular] + ADP [cytosol] + H+ [cytosol] + Pi [cytosol]. Acetylcholine Secretion via Secretory Vesicle (ATP Driven), encoded by SLC18A3.
- acetylcholine [extracellular] + GSH [cytosol] + HCO3- [cytosol] → acetylcholine [cytosol] + GSH [extracellular] + HCO3- [extracellular]. HMR_6216, encoded by SLCO1A2 or SLCO1B3.
- acetylcholine [cytosol] + glutathionyl-leukotriene C4 [extracellular] + HCO3- [extracellular] → acetylcholine [extracellular] + glutathionyl-leukotriene C4 [cytosol] + HCO3- [cytosol]. (reversible), encoded by SLC7A9 or SLCO1A2 or SLCO1B3.
- acetylcholine [extracellular] → acetylcholine [cytosol]. (reversible), encoded by SLC22A2 or SLC22A3 or SLC22A1.
- acetylcholine [cytosol] + HCO3- [extracellular] + S-glutathionyl-2-4-dinitrobenzene [extracellular] → acetylcholine [extracellular] + HCO3- [cytosol] + S-glutathionyl-2-4-dinitrobenzene [cytosol]. (reversible), encoded by SLC7A9 or SLCO1A2 or SLCO1B3.
- HCO3- [cytosol] + noradrenaline [extracellular] + S-glutathionyl-2-4-dinitrobenzene [cytosol] → HCO3- [extracellular] + noradrenaline [cytosol] + S-glutathionyl-2-4-dinitrobenzene [extracellular]. HMR_1899, encoded by SLC7A9 or SLCO1A2 or SLCO1B3.
- chloride [cytosol] + H+ [cytosol] + HCO3- [extracellular] + Na+ [extracellular] → chloride [extracellular] + H+ [extracellular] + HCO3- [cytosol] + Na+ [cytosol]. Bicarbonate Transport (HCl/ (Hcl/NaHCO3 Exchange), encoded by SLC4A8 or SLC4A10.
- 2 chloride [extracellular] + K+ [extracellular] + Na+ [extracellular] → 2 chloride [cytosol] + K+ [cytosol] + Na+ [cytosol]. HMR_4956, encoded by SLC12A2 or SLC12A1.
- chloride [cytosol] + K+ [cytosol] → chloride [extracellular] + K+ [extracellular]. HMR_5990, encoded by SLC12A7 or SLC12A4 or SLC12A5 or SLC12A6.
- chloride [extracellular] + 2 Na+ [extracellular] + taurine [extracellular] → chloride [cytosol] + 2 Na+ [cytosol] + taurine [cytosol]. HMR_5454, encoded by SLC6A6.
- chloride [cytosol] + 3 Na+ [cytosol] + 2-methylbutyrylglycine [cytosol] → chloride [extracellular] + 3 Na+ [extracellular] + 2-methylbutyrylglycine [extracellular]. 2-Methylbutyrylglycine Transport, Extracellular, encoded by SLC6A5.
- chloride [extracellular] + 3 Na+ [extracellular] + 2-methylbutyrylglycine [extracellular] → chloride [cytosol] + 3 Na+ [cytosol] + 2-methylbutyrylglycine [cytosol]. 2-Methylbutyrylglycine Transport, Extracellular (reversible), encoded by SLC6A5.
- chloride [cytosol] + 3 Na+ [cytosol] + 3-methylcrotonoylglycine [cytosol] → chloride [extracellular] + 3 Na+ [extracellular] + 3-methylcrotonoylglycine [extracellular]. 3-Methyl-Crotonyl-Glycine Transport, Extracellular, encoded by SLC6A5.
- chloride [extracellular] + 3 Na+ [extracellular] + 3-methylcrotonoylglycine [extracellular] → chloride [cytosol] + 3 Na+ [cytosol] + 3-methylcrotonoylglycine [cytosol]. 3-Methyl-Crotonyl-Glycine Transport, Extracellular (reversible), encoded by SLC6A5.
- chloride [cytosol] + 3 Na+ [cytosol] + isovalerylglycine [cytosol] → chloride [extracellular] + 3 Na+ [extracellular] + isovalerylglycine [extracellular]. Isovalerylglycine Transport, Extracellular, encoded by SLC6A5.
- chloride [extracellular] + glycine [extracellular] + 2 Na+ [extracellular] → chloride [cytosol] + glycine [cytosol] + 2 Na+ [cytosol]. HMR_5455, encoded by SLC6A9 or SLC6A14.
- betaine [cytosol] + chloride [cytosol] + Na+ [cytosol] → betaine [extracellular] + chloride [extracellular] + Na+ [extracellular]. Betaine Transport by Bgt (reversible), encoded by SLC6A12.
- betaine [extracellular] + 2 Na+ [extracellular] → betaine [cytosol] + 2 Na+ [cytosol]. HMR_8889, encoded by SLC6A12.
- betaine [extracellular] + 2 chloride [extracellular] + 3 Na+ [extracellular] → betaine [cytosol] + 2 chloride [cytosol] + 3 Na+ [cytosol]. HMR 9603, encoded by SLC6A12.
- 4-aminobutyrate [cytosol] + chloride [cytosol] + Na+ [cytosol] → 4-aminobutyrate [extracellular] + chloride [extracellular] + Na+ [extracellular]. GABA Transport by Bgt (reversible), encoded by SLC6A12.
- 4-aminobutyrate [extracellular] + 2 Na+ [extracellular] → 4-aminobutyrate [cytosol] + 2 Na+ [cytosol]. HMR_4691, encoded by SLC6A13 or SLC6A12 or SLC6A11 or SLC6A1.
- 3 4-aminobutyrate [cytosol] + ATP [cytosol] + H2O [cytosol] → 3 4-aminobutyrate [extracellular] + ADP [cytosol] + Pi [cytosol]. HMR_7738, encoded by SLC32A1.
- 4-aminobutyrate [extracellular] + H+ [extracellular] → 4-aminobutyrate [cytosol] + H+ [cytosol]. HMR_8354, encoded by SLC36A1.
- 4-aminobutyrate [cytosol] → 4-aminobutyrate [mitochondria]. HMR_4692, no gene assigned.
- 4-aminobutyrate [mitochondria] → 4-aminobutyrate [cytosol]. (reversible), no gene assigned.
- 4-aminobutyrate [cytosol] + ATP [cytosol] + H2O [cytosol] → 4-aminobutyrate [extracellular] + ADP [cytosol] + H+ [cytosol] + Pi [cytosol]. GABA Secretion via Secretory Vesicle (ATP Driven), encoded by SLC32A1.
- 4-aminobutyrate [extracellular] + 2 chloride [extracellular] + 3 Na+ [extracellular] → 4-aminobutyrate [cytosol] + 2 chloride [cytosol] + 3 Na+ [cytosol]. HMR 9604, encoded by SLC6A12.
- 4-aminobutyrate [extracellular] + chloride [extracellular] + 2 Na+ [extracellular] → 4-aminobutyrate [cytosol] + chloride [cytosol] + 2 Na+ [cytosol]. HMR 9613, encoded by SLC6A13 or SLC6A11 or SLC6A1.
- 4-aminobutyrate [extracellular] + chloride [extracellular] + Na+ [extracellular] → 4-aminobutyrate [cytosol] + chloride [cytosol] + Na+ [cytosol]. GABA Transport by Bgt, encoded by SLC6A12.
- chloride [extracellular] + glycine [extracellular] + 3 Na+ [extracellular] → chloride [cytosol] + glycine [cytosol] + 3 Na+ [cytosol]. HMR_5457, encoded by SLC6A5.
- glycine [cytosol] + serine [extracellular] → glycine [extracellular] + serine [cytosol]. HMR_5460, encoded by SLC7A5 or SLC7A10 or SLC3A2.
- glycine [extracellular] → glycine [cytosol]. HMR_5076, encoded by SLC7A2 or SLC7A8 or SLC7A5 or SLC36A1 or SLC7A10 or SLC7A1 or SLC43A1 or SLC7A7 or SLC6A18 or SLC7A3 or SLC43A2 or SLC3A2.
- glycine [cytosol] + methionine [extracellular] → glycine [extracellular] + methionine [cytosol]. HMR_5461, encoded by SLC7A5.
- glycine [extracellular] + Na+ [extracellular] → glycine [cytosol] + Na+ [cytosol]. HMR_5320, encoded by SLC38A1 or SLC38A2 or SLC38A4 or SLC6A19 or SLC6A14.
- glycine [cytosol] + tryptophan [extracellular] → glycine [extracellular] + tryptophan [cytosol]. HMR_5462, encoded by SLC7A5.
- alanine [cytosol] + glycine [extracellular] → alanine [extracellular] + glycine [cytosol]. HMR_5458, encoded by SLC7A5 or SLC7A10 or SLC3A2.
- alanine [extracellular] → alanine [cytosol]. HMR_5077, encoded by SLC7A2 or SLC7A8 or SLC7A5 or SLC36A1 or SLC7A10 or SLC7A1 or SLC43A1 or SLC7A7 or SLC7A3 or SLC43A2 or SLC3A2.
- alanine [cytosol] + glutamine [extracellular] → alanine [extracellular] + glutamine [cytosol]. HMR_5473, encoded by SLC7A5 or SLC7A10 or SLC3A2.
- alanine [extracellular] + Na+ [extracellular] → alanine [cytosol] + Na+ [cytosol]. HMR_5305, encoded by SLC7A2 or SLC6A15 or SLC1A5 or SLC38A1 or SLC1A4 or SLC38A2 or SLC38A4 or SLC7A1 or SLC7A3 or SLC6A19 or SLC6A14.
- alanine [cytosol] + serine [extracellular] → alanine [extracellular] + serine [cytosol]. HMR_5474, encoded by SLC7A5.
- alanine [extracellular] + H+ [cytosol] + 2 Na+ [extracellular] → alanine [cytosol] + H+ [extracellular] + 2 Na+ [cytosol]. HMR_5307, encoded by SLC38A5 or SLC38A3.
- alanine [cytosol] + methionine [extracellular] → alanine [extracellular] + methionine [cytosol]. HMR_5475, encoded by SLC7A5.
- alanine [extracellular] + glycine [cytosol] + Na+ [extracellular] → alanine [cytosol] + glycine [extracellular] + Na+ [cytosol]. HMR_5602, encoded by SLC7A6 or SLC7A5.
- alanine [cytosol] + tryptophan [extracellular] → alanine [extracellular] + tryptophan [cytosol]. HMR_5476, encoded by SLC7A5.
- alanine [extracellular] + glutamine [cytosol] + Na+ [extracellular] → alanine [cytosol] + glutamine [extracellular] + Na+ [cytosol]. HMR_5603, encoded by SLC7A6 or SLC1A5.
- alanine [cytosol] + phenylalanine [extracellular] → alanine [extracellular] + phenylalanine [cytosol]. HMR_5477, encoded by SLC7A5.
- alanine [extracellular] + Na+ [extracellular] + serine [cytosol] → alanine [cytosol] + Na+ [cytosol] + serine [extracellular]. HMR_5604, encoded by SLC7A6 or SLC1A5 or SLC1A4.
- alanine [cytosol] + tyrosine [extracellular] → alanine [extracellular] + tyrosine [cytosol]. HMR_5478, encoded by SLC7A5.
- alanine [extracellular] + methionine [cytosol] + Na+ [extracellular] → alanine [cytosol] + methionine [extracellular] + Na+ [cytosol]. HMR_5605, encoded by SLC7A6 or SLC7A5.
- alanine [cytosol] + cysteine [extracellular] → alanine [extracellular] + cysteine [cytosol]. HMR_5479, encoded by SLC7A5.
- alanine [extracellular] + Na+ [extracellular] + tryptophan [cytosol] → alanine [cytosol] + Na+ [cytosol] + tryptophan [extracellular]. HMR_5606, encoded by SLC7A6 or SLC7A5.
- alanine [cytosol] + leucine [extracellular] → alanine [extracellular] + leucine [cytosol]. HMR_5480, encoded by SLC7A5.
- alanine [extracellular] + Na+ [extracellular] + phenylalanine [cytosol] → alanine [cytosol] + Na+ [cytosol] + phenylalanine [extracellular]. HMR_5607, encoded by SLC7A6 or SLC7A5.
- alanine [cytosol] + proline [extracellular] → alanine [extracellular] + proline [cytosol]. HMR_5481, encoded by SLC7A5.
- alanine [extracellular] + Na+ [extracellular] + tyrosine [cytosol] → alanine [cytosol] + Na+ [cytosol] + tyrosine [extracellular]. HMR_5608, encoded by SLC7A6 or SLC7A5.
- alanine [cytosol] + asparagine [extracellular] → alanine [extracellular] + asparagine [cytosol]. HMR_5482, encoded by SLC7A5.
- alanine [extracellular] + cysteine [cytosol] + Na+ [extracellular] → alanine [cytosol] + cysteine [extracellular] + Na+ [cytosol]. HMR_5609, encoded by SLC7A6 or SLC1A5 or SLC1A4.
- alanine [cytosol] + valine [extracellular] → alanine [extracellular] + valine [cytosol]. HMR_5483, encoded by SLC7A5.
- alanine [extracellular] + leucine [cytosol] + Na+ [extracellular] → alanine [cytosol] + leucine [extracellular] + Na+ [cytosol]. HMR_5610, encoded by SLC7A6 or SLC7A5.
- alanine [cytosol] + threonine [extracellular] → alanine [extracellular] + threonine [cytosol]. HMR_5484, encoded by SLC7A5.
- alanine [extracellular] + Na+ [extracellular] + proline [cytosol] → alanine [cytosol] + Na+ [cytosol] + proline [extracellular]. HMR_5611, encoded by SLC7A6 or SLC7A5.
- alanine [cytosol] + homoserine [extracellular] → alanine [extracellular] + homoserine [cytosol]. HMR_5485, encoded by SLC7A5.
- alanine [extracellular] + asparagine [cytosol] + Na+ [extracellular] → alanine [cytosol] + asparagine [extracellular] + Na+ [cytosol]. HMR_5612, encoded by SLC7A6 or SLC1A5.
- alanine [cytosol] + isoleucine [extracellular] → alanine [extracellular] + isoleucine [cytosol]. HMR_5486, encoded by SLC7A5.
- alanine [extracellular] + Na+ [extracellular] + valine [cytosol] → alanine [cytosol] + Na+ [cytosol] + valine [extracellular]. HMR_5613, encoded by SLC7A6 or SLC7A5.
- alanine [cytosol] + glycine [extracellular] + Na+ [extracellular] → alanine [extracellular] + glycine [cytosol] + Na+ [cytosol]. HMR_5587, encoded by SLC7A6 or SLC7A5.
- alanine [extracellular] + Na+ [extracellular] + threonine [cytosol] → alanine [cytosol] + Na+ [cytosol] + threonine [extracellular]. HMR_5614, encoded by SLC7A6 or SLC1A5 or SLC1A4.
- alanine [cytosol] + glutamine [extracellular] + Na+ [extracellular] → alanine [extracellular] + glutamine [cytosol] + Na+ [cytosol]. HMR_5618, encoded by SLC7A6 or SLC1A5.
- alanine [extracellular] + homoserine [cytosol] + Na+ [extracellular] → alanine [cytosol] + homoserine [extracellular] + Na+ [cytosol]. HMR_5615, encoded by SLC7A6 or SLC7A5.
- alanine [cytosol] + Na+ [extracellular] + serine [extracellular] → alanine [extracellular] + Na+ [cytosol] + serine [cytosol]. HMR_5633, encoded by SLC7A6 or SLC1A5 or SLC1A4.
- alanine [extracellular] + isoleucine [cytosol] + Na+ [extracellular] → alanine [cytosol] + isoleucine [extracellular] + Na+ [cytosol]. HMR_5616, encoded by SLC7A6 or SLC7A5.
- alanine [cytosol] + methionine [extracellular] + Na+ [extracellular] → alanine [extracellular] + methionine [cytosol] + Na+ [cytosol]. HMR_5648, encoded by SLC7A6 or SLC7A5.
- alanine [extracellular] + lysine [cytosol] + Na+ [extracellular] → alanine [cytosol] + lysine [extracellular] + Na+ [cytosol]. HMR_5832, encoded by SLC7A6.
- alanine [cytosol] + Na+ [extracellular] + tryptophan [extracellular] → alanine [extracellular] + Na+ [cytosol] + tryptophan [cytosol]. HMR_5663, encoded by SLC7A6 or SLC7A5.
- alanine [extracellular] + arginine [cytosol] + Na+ [extracellular] → alanine [cytosol] + arginine [extracellular] + Na+ [cytosol]. HMR_5833, encoded by SLC7A6.
- alanine [cytosol] + Na+ [extracellular] + phenylalanine [extracellular] → alanine [extracellular] + Na+ [cytosol] + phenylalanine [cytosol]. HMR_5678, encoded by SLC7A6.
- alanine [extracellular] + Na+ [extracellular] + ornithine [cytosol] → alanine [cytosol] + Na+ [cytosol] + ornithine [extracellular]. HMR_5834, encoded by SLC7A6.
- alanine [cytosol] + Na+ [extracellular] + tyrosine [extracellular] → alanine [extracellular] + Na+ [cytosol] + tyrosine [cytosol]. HMR_5693, encoded by SLC7A6.
- alanine [extracellular] + histidine [cytosol] + Na+ [extracellular] → alanine [cytosol] + histidine [extracellular] + Na+ [cytosol]. HMR_5835, encoded by SLC7A6.
- alanine [cytosol] + cysteine [extracellular] + Na+ [extracellular] → alanine [extracellular] + cysteine [cytosol] + Na+ [cytosol]. HMR_5708, encoded by SLC7A6 or SLC1A5 or SLC1A4.
- alanine [extracellular] + citrulline [cytosol] + Na+ [extracellular] → alanine [cytosol] + citrulline [extracellular] + Na+ [cytosol]. HMR_5836, encoded by SLC7A6.
- alanine [cytosol] + leucine [extracellular] + Na+ [extracellular] → alanine [extracellular] + leucine [cytosol] + Na+ [cytosol]. HMR_5723, encoded by SLC7A6.
- alanine [extracellular] + H+ [extracellular] → alanine [cytosol] + H+ [cytosol]. HMR_6372, encoded by SLC36A1 or SLC36A4 or SLC36A3 or SLC36A2.
- alanine [cytosol] + Na+ [extracellular] + proline [extracellular] → alanine [extracellular] + Na+ [cytosol] + proline [cytosol]. HMR_5738, encoded by SLC7A6.
- alanine [extracellular] + chloride [extracellular] + 2 Na+ [extracellular] → alanine [cytosol] + chloride [cytosol] + 2 Na+ [cytosol]. HMR_9591, encoded by SLC6A9 or SLC6A14.
- alanine [cytosol] + asparagine [extracellular] + Na+ [extracellular] → alanine [extracellular] + asparagine [cytosol] + Na+ [cytosol]. HMR_5753, encoded by SLC7A6 or SLC1A5.
- alanine [extracellular] + H+ [cytosol] + Na+ [extracellular] → alanine [cytosol] + H+ [extracellular] + Na+ [cytosol]. HMR 9605, encoded by SLC38A5.
- alanine [cytosol] + Na+ [extracellular] + valine [extracellular] → alanine [extracellular] + Na+ [cytosol] + valine [cytosol]. HMR_5768, encoded by SLC7A6.
- alanine [extracellular] + arginine [cytosol] + H+ [extracellular] → alanine [cytosol] + arginine [extracellular] + H+ [cytosol]. Transport of Alanine by Y+Lat1 Or Y+Lat2 with Symporter of H, encoded by SLC7A6 or SLC7A7 or SLC3A2.
- alanine [cytosol] + Na+ [extracellular] + threonine [extracellular] → alanine [extracellular] + Na+ [cytosol] + threonine [cytosol]. HMR_5783, encoded by SLC7A6 or SLC1A5 or SLC1A4.
- alanine [extracellular] + Na+ [extracellular] + trans-4-hydroxy-L-proline [cytosol] → alanine [cytosol] + Na+ [cytosol] + trans-4-hydroxy-L-proline [extracellular]. Transport of Hydroxy-Proline, encoded by SLC1A4.
- alanine [cytosol] + homoserine [extracellular] + Na+ [extracellular] → alanine [extracellular] + homoserine [cytosol] + Na+ [cytosol]. HMR_5798, encoded by SLC7A6.
- alanine [extracellular] + chloride [extracellular] + Na+ [extracellular] → alanine [cytosol] + chloride [cytosol] + Na+ [cytosol]. Alanine Transport by B0At3, encoded by CLTRN or SLC6A18.
- alanine [cytosol] + isoleucine [extracellular] + Na+ [extracellular] → alanine [extracellular] + isoleucine [cytosol] + Na+ [cytosol]. HMR_5813, encoded by SLC7A6.
- alanine [extracellular] + glycine [cytosol] → alanine [cytosol] + glycine [extracellular]. (reversible), encoded by SLC7A5 or SLC7A10 or SLC3A2.
- alanine [cytosol] + lysine [extracellular] → alanine [extracellular] + lysine [cytosol]. HMR_5908, encoded by SLC7A9 or SLC7A6 or SLC3A1.
- alanine [extracellular] + glutamine [cytosol] → alanine [cytosol] + glutamine [extracellular]. (reversible), encoded by SLC7A5 or SLC7A10 or SLC3A2.
- alanine [cytosol] + arginine [extracellular] → alanine [extracellular] + arginine [cytosol]. HMR_5924, encoded by SLC7A9 or SLC7A6 or SLC3A1.
- alanine [extracellular] + serine [cytosol] → alanine [cytosol] + serine [extracellular]. (reversible), encoded by SLC7A5.
- alanine [cytosol] + ornithine [extracellular] → alanine [extracellular] + ornithine [cytosol]. HMR_5940, encoded by SLC7A9 or SLC7A6 or SLC3A1.
- alanine [extracellular] + methionine [cytosol] → alanine [cytosol] + methionine [extracellular]. (reversible), encoded by SLC7A5.
- alanine [cytosol] + histidine [extracellular] → alanine [extracellular] + histidine [cytosol]. HMR_5956, encoded by SLC7A9 or SLC7A6 or SLC3A1.
- alanine [extracellular] + tryptophan [cytosol] → alanine [cytosol] + tryptophan [extracellular]. (reversible), encoded by SLC7A5.
- alanine [cytosol] + citrulline [extracellular] → alanine [extracellular] + citrulline [cytosol]. HMR_5972, encoded by SLC7A9 or SLC7A6 or SLC3A1.
- alanine [extracellular] + phenylalanine [cytosol] → alanine [cytosol] + phenylalanine [extracellular]. (reversible), encoded by SLC7A5.
- alanine [cytosol] + cystine [extracellular] → alanine [extracellular] + cystine [cytosol]. Transport of L-Cystine in Exchange of L-Alanine by B0, +At Transporter, encoded by SLC7A9 or SLC3A1.
- alanine [extracellular] + tyrosine [cytosol] → alanine [cytosol] + tyrosine [extracellular]. (reversible), encoded by SLC7A5.
- alanine [cytosol] + H+ [cytosol] → alanine [lysosome] + H+ [lysosome]. L-Alanine Reversible Transport via Proton Symport, Lysosomal (reversible), encoded by SLC36A1.
- alanine [lysosome] → alanine [cytosol]. HMR_5064, encoded by SLC36A1.
- 2 alanine → pmet_ALAALACNc_REV in the cytosol. Hydrolysis of Alanylalanine (reversible) (arm), encoded by CNDP2 or CNDP1.
- 4.4803e-06 prot_Q96KP4 [extracellular] + pmet_ALAALACNc_REV [cytosol] → H2O [cytosol] + D-Alanyl-D-Alanine [cytosol]. Hydrolysis of Alanylalanine (reversible) (No1), encoded by CNDP2.
- H2O + D-Alanyl-D-Alanine → pmet_ALAALACNc in the cytosol. Hydrolysis of Alanylalanine (arm), encoded by CNDP2 or CNDP1.
- 4.4803e-06 prot_Q96KP4 [extracellular] + pmet_ALAALACNc [cytosol] → 2 alanine [cytosol]. Hydrolysis of Alanylalanine (No1), encoded by CNDP2.
- 2.0129e-06 prot_Q96KN2 [extracellular] + pmet_ALAALACNc [cytosol] → 2 alanine [cytosol]. Hydrolysis of Alanylalanine (No2), encoded by CNDP1.
- 2.0129e-06 prot_Q96KN2 [extracellular] + pmet_ALAALACNc_REV [cytosol] → H2O [cytosol] + D-Alanyl-D-Alanine [cytosol]. Hydrolysis of Alanylalanine (reversible) (No2), encoded by CNDP1.
- alanine [lysosome] + H+ [lysosome] → alanine [cytosol] + H+ [cytosol]. L-Alanine Reversible Transport via Proton Symport, Lysosomal, encoded by SLC36A1.
- Na+ [extracellular] + tyrosine [extracellular] → Na+ [cytosol] + tyrosine [cytosol]. HMR_5318, encoded by SLC6A19 or SLC6A14.
- tyrosine [cytosol] → tyrosine [extracellular]. HMR_5074, encoded by SLC7A2 or SLC7A8 or SLC7A5 or SLC16A10 or SLC36A1 or SLC7A1 or SLC43A1 or SLC7A7 or SLC7A3 or SLC43A2 or SLC3A2.
- glycine [cytosol] + tyrosine [extracellular] → glycine [extracellular] + tyrosine [cytosol]. HMR_5464, encoded by SLC7A5.
- glutamine [cytosol] + glycine [extracellular] → glutamine [extracellular] + glycine [cytosol]. HMR_5459, encoded by SLC7A5.
- glutamine [extracellular] + Na+ [extracellular] → glutamine [cytosol] + Na+ [cytosol]. HMR_5308, encoded by SLC6A15 or SLC1A5 or SLC38A1 or SLC38A2 or SLC38A4 or SLC6A19 or SLC6A14.
- glutamine [cytosol] → glutamine [extracellular]. HMR_5078, encoded by SLC7A2 or SLC7A8 or SLC7A5 or SLC36A1 or SLC7A1 or SLC43A1 or SLC7A7 or SLC7A3 or SLC43A2 or SLC3A2.
- glutamine [extracellular] + H+ [cytosol] + 2 Na+ [extracellular] → glutamine [cytosol] + H+ [extracellular] + 2 Na+ [cytosol]. HMR_5310, encoded by SLC38A5 or SLC38A3.
- glutamine [cytosol] + serine [extracellular] → glutamine [extracellular] + serine [cytosol]. HMR_5487, encoded by SLC7A5 or SLC7A10 or SLC3A2.
- cysteine [cytosol] + glutamine [extracellular] → cysteine [extracellular] + glutamine [cytosol]. HMR_5492, encoded by SLC7A5 or SLC7A10 or SLC3A2.
- cysteine [extracellular] → cysteine [cytosol]. HMR_5084, encoded by SLC7A2 or SLC7A8 or SLC7A5 or SLC36A1 or SLC7A10 or SLC7A1 or SLC43A1 or SLC7A7 or SLC7A3 or SLC43A2 or SLC3A2.
- cysteine [cytosol] + glycine [extracellular] → cysteine [extracellular] + glycine [cytosol]. HMR_5465, encoded by SLC7A8 or SLC7A5 or SLC3A2.
- cysteine [extracellular] + leucine [cytosol] → cysteine [cytosol] + leucine [extracellular]. HMR_5550, encoded by SLC7A9 or SLC3A1.
- cysteine [cytosol] + serine [extracellular] → cysteine [extracellular] + serine [cytosol]. HMR_5504, encoded by SLC7A5.
- asparagine [cytosol] + cysteine [extracellular] → asparagine [extracellular] + cysteine [cytosol]. HMR_5552, encoded by SLC7A5.
- asparagine [extracellular] → asparagine [cytosol]. HMR_5088, encoded by SLC7A2 or SLC7A8 or SLC7A5 or SLC36A1 or SLC7A1 or SLC43A1 or SLC7A7 or SLC7A3 or SLC43A2 or SLC3A2.
- asparagine [cytosol] + glycine [extracellular] → asparagine [extracellular] + glycine [cytosol]. HMR_5468, encoded by SLC7A5.
- asparagine [extracellular] + Na+ [extracellular] → asparagine [cytosol] + Na+ [cytosol]. HMR_5311, encoded by SLC6A15 or SLC38A1 or SLC38A2 or SLC38A4 or SLC6A14.
- asparagine [cytosol] + glutamine [extracellular] → asparagine [extracellular] + glutamine [cytosol]. HMR_5495, encoded by SLC7A5.
- asparagine [extracellular] + H+ [cytosol] + 2 Na+ [extracellular] → asparagine [cytosol] + H+ [extracellular] + 2 Na+ [cytosol]. HMR_5313, encoded by SLC38A5 or SLC38A3.
- asparagine [cytosol] + serine [extracellular] → asparagine [extracellular] + serine [cytosol]. HMR_5507, encoded by SLC7A5.
- asparagine [extracellular] + glycine [cytosol] + Na+ [extracellular] → asparagine [cytosol] + glycine [extracellular] + Na+ [cytosol]. HMR_5752, encoded by SLC7A6.
- asparagine [cytosol] + methionine [extracellular] → asparagine [extracellular] + methionine [cytosol]. HMR_5518, encoded by SLC7A5.
- asparagine [extracellular] + glutamine [cytosol] + Na+ [extracellular] → asparagine [cytosol] + glutamine [extracellular] + Na+ [cytosol]. HMR_5754, encoded by SLC7A6 or SLC1A5.
- asparagine [cytosol] + tryptophan [extracellular] → asparagine [extracellular] + tryptophan [cytosol]. HMR_5528, encoded by SLC7A5 or ABCA1.
- asparagine [extracellular] + Na+ [extracellular] + serine [cytosol] → asparagine [cytosol] + Na+ [cytosol] + serine [extracellular]. HMR_5755, encoded by SLC7A6 or SLC1A5.
- asparagine [cytosol] + phenylalanine [extracellular] → asparagine [extracellular] + phenylalanine [cytosol]. HMR_5537, encoded by SLC7A5 or ABCA1.
- asparagine [extracellular] + methionine [cytosol] + Na+ [extracellular] → asparagine [cytosol] + methionine [extracellular] + Na+ [cytosol]. HMR_5756, encoded by SLC7A6.
- asparagine [cytosol] + tyrosine [extracellular] → asparagine [extracellular] + tyrosine [cytosol]. HMR_5545, encoded by SLC7A5.
- asparagine [extracellular] + Na+ [extracellular] + tryptophan [cytosol] → asparagine [cytosol] + Na+ [cytosol] + tryptophan [extracellular]. HMR_5757, encoded by SLC7A6.
- asparagine [cytosol] + leucine [extracellular] → asparagine [extracellular] + leucine [cytosol]. HMR_5558, encoded by SLC7A5.
- asparagine [extracellular] + Na+ [extracellular] + phenylalanine [cytosol] → asparagine [cytosol] + Na+ [cytosol] + phenylalanine [extracellular]. HMR_5758, encoded by SLC7A6.
- asparagine [cytosol] + proline [extracellular] → asparagine [extracellular] + proline [cytosol]. HMR_5563, encoded by SLC7A5.
- asparagine [extracellular] + Na+ [extracellular] + tyrosine [cytosol] → asparagine [cytosol] + Na+ [cytosol] + tyrosine [extracellular]. HMR_5759, encoded by SLC7A6.
- asparagine [cytosol] + valine [extracellular] → asparagine [extracellular] + valine [cytosol]. HMR_5568, encoded by SLC7A5.
- asparagine [extracellular] + cysteine [cytosol] + Na+ [extracellular] → asparagine [cytosol] + cysteine [extracellular] + Na+ [cytosol]. HMR_5760, encoded by SLC7A6 or SLC1A5.
- asparagine [cytosol] + threonine [extracellular] → asparagine [extracellular] + threonine [cytosol]. HMR_5569, encoded by SLC7A5.
- asparagine [extracellular] + leucine [cytosol] + Na+ [extracellular] → asparagine [cytosol] + leucine [extracellular] + Na+ [cytosol]. HMR_5761, encoded by SLC7A6.
- asparagine [cytosol] + homoserine [extracellular] → asparagine [extracellular] + homoserine [cytosol]. HMR_5570, encoded by SLC7A5.
- asparagine [extracellular] + Na+ [extracellular] + proline [cytosol] → asparagine [cytosol] + Na+ [cytosol] + proline [extracellular]. HMR_5762, encoded by SLC7A6.
- asparagine [cytosol] + isoleucine [extracellular] → asparagine [extracellular] + isoleucine [cytosol]. HMR_5571, encoded by SLC7A5.
- asparagine [extracellular] + Na+ [extracellular] + valine [cytosol] → asparagine [cytosol] + Na+ [cytosol] + valine [extracellular]. HMR_5763, encoded by SLC7A6.
- asparagine [cytosol] + glycine [extracellular] + Na+ [extracellular] → asparagine [extracellular] + glycine [cytosol] + Na+ [cytosol]. HMR_5597, encoded by SLC7A6 or SLC7A5.
- asparagine [extracellular] + Na+ [extracellular] + threonine [cytosol] → asparagine [cytosol] + Na+ [cytosol] + threonine [extracellular]. HMR_5764, encoded by SLC7A6 or SLC1A5.
- asparagine [cytosol] + glutamine [extracellular] + Na+ [extracellular] → asparagine [extracellular] + glutamine [cytosol] + Na+ [cytosol]. HMR_5627, encoded by SLC7A6 or SLC1A5.
- asparagine [extracellular] + homoserine [cytosol] + Na+ [extracellular] → asparagine [cytosol] + homoserine [extracellular] + Na+ [cytosol]. HMR_5765, encoded by SLC7A6.
- asparagine [cytosol] + Na+ [extracellular] + serine [extracellular] → asparagine [extracellular] + Na+ [cytosol] + serine [cytosol]. HMR_5642, encoded by SLC7A6 or SLC1A5.
- asparagine [extracellular] + isoleucine [cytosol] + Na+ [extracellular] → asparagine [cytosol] + isoleucine [extracellular] + Na+ [cytosol]. HMR_5766, encoded by SLC7A6.
- asparagine [cytosol] + methionine [extracellular] + Na+ [extracellular] → asparagine [extracellular] + methionine [cytosol] + Na+ [cytosol]. HMR_5657, encoded by SLC7A6 or SLC7A5.
- asparagine [extracellular] + lysine [cytosol] + Na+ [extracellular] → asparagine [cytosol] + lysine [extracellular] + Na+ [cytosol]. HMR_5882, encoded by SLC7A6.
- asparagine [cytosol] + Na+ [extracellular] + tryptophan [extracellular] → asparagine [extracellular] + Na+ [cytosol] + tryptophan [cytosol]. HMR_5672, encoded by SLC7A6 or SLC7A5.
- arginine [cytosol] + asparagine [extracellular] + Na+ [extracellular] → arginine [extracellular] + asparagine [cytosol] + Na+ [cytosol]. HMR_5883, encoded by SLC7A6.
- arginine [extracellular] → arginine [cytosol]. HMR_5068, encoded by SLC7A2 or SLC38A4 or SLC7A1 or SLC7A3.
- arginine [cytosol] + lysine [extracellular] → arginine [extracellular] + lysine [cytosol]. HMR_5578, encoded by SLC7A6 or SLC7A5 or SLC3A2.
- arginine [extracellular] + glycine [cytosol] → arginine [cytosol] + glycine [extracellular]. HMR_5923, encoded by SLC7A9 or SLC7A6 or SLC3A1.
- arginine [cytosol] + ornithine [extracellular] → arginine [extracellular] + ornithine [cytosol]. HMR_5582, encoded by SLC7A6 or SLC7A5.
- arginine [extracellular] + glutamine [cytosol] → arginine [cytosol] + glutamine [extracellular]. HMR_5925, encoded by SLC7A9 or SLC7A6 or SLC3A1.
- arginine [cytosol] + histidine [extracellular] → arginine [extracellular] + histidine [cytosol]. HMR_5583, encoded by SLC7A6 or SLC7A5.